P1_D1 (Mvgnu/glyclact): Carbohydrates and related molecules
Organism: an organism or community that the file does not name
4 reactions and 2 genes.
The model file names no subsystems; reactions are grouped by the subsystem or pathway that their identifiers have in BiGG, VMH, KEGG or MetaCyc, so a group may be only a fragment of its pathway.

1. Aldehyde dehydrogenase  aminoacetaldehyde  NAD (ALDD31_1)
   Aminoacetaldehyde C2H5NO + H2O + Nicotinamide adenine dinucleotide => Glycine + 2 H+ + Nicotinamide adenine dinucleotide - reduced  (cytosol)

2. Beta glucosidase  cellobiose (BG_CELLB), EC 3.2.1.21, 3.2.1.74
   Cellobiose + H2O => 2 D-Glucose  (extracellular space)
   Genes: LEKOLBFH_01691

3. Gluconokinase (GNKr), EC 2.7.1.12
   ATP + D Gluconate <=> 6-Phospho-D-gluconate + ADP + H+  (cytosol)

4. Salicin 6 phosphate glucohydrolase (S6PG), EC 3.2.1.86
   H2O + Salicin 6-phosphate => 2 Hydroxymethyl phenol + D-Glucose 6-phosphate  (cytosol)
   Genes: LEKOLBFH_02872